Purine metabolism in an organism or community that the file does not name
Subsystem of ST32116_grampos_2022gapclosed (jeremymchacon/comets_protocols), a genome-scale metabolic model of an organism or community that the file does not name. It holds 3 reactions and 4 genes.
The model file names no subsystems; reactions are grouped by the subsystem or pathway that their identifiers have in BiGG, VMH, KEGG or MetaCyc, so a group may be only a fragment of its pathway.

1. Allantoin transport in via proton symport
   Allantoin [extracellular space] + H+ [extracellular space] <=> Allantoin [cytosol] + H+ [cytosol]
   Genes: ST2774276421

2. Deoxyadenosine kinase, EC 2.7.1.76
   ATP + Deoxyadenosine => ADP + DAMP + H+  (cytosol)
   Genes: ST2774270065

3. Nucleoside diphosphate kinase  ATPIDP, EC 2.7.4.6
   ATP + IDP => ADP + ITP  (cytosol)
   Genes: G_ST2774272248 or ST2774272364

Genes: ST2774276421, ST2774270065, G_ST2774272248, ST2774272364